Styrene degradation - Streptococcus suis 05ZYH33 (serotype 2)
KEGG pathway ssu00643
Organism: Streptococcus suis 05ZYH33 (serotype 2) (Prokaryotes > Bacteria > Bacilli > Streptococcus)
Genes are placed on KEGG's reference pathway by orthology. The organism may not use every step.
Class: Metabolism > Xenobiotics biodegradation and metabolism

## Reactions
- Acrylamide => Acrylic acid. Acrylic acid + Ammonia <=> Acrylamide + H2O (R05551, EC 3.5.1.4). Catalysed by amidase: SSU05_0304.
- 2-Phenylacetamide => Phenylacetic acid. 2-Phenylacetamide + H2O <=> Phenylacetic acid + Ammonia (R02540, EC 3.5.1.4). Catalysed by amidase: SSU05_0304.
